One subsystem of Path2Models BMID000000141662, a genome-scale metabolic model of Lactococcus lactis subsp. lactis (strain KF147): 11 reactions and 10 genes.
The model assigns no subsystems; reactions are grouped by the KEGG pathway of their KEGG reaction, so a group may be only a fragment of its pathway. Arrows are two-way because the pipeline did not curate directions.

- Thiamin triphosphate + ADP ⇌ ATP + Thiamine diphosphate in the intracellular. ATP:thiamine-diphosphate phosphotransferase (EC 2.7.4.15, 2.7.6.2), encoded by LLKF_2017.
- H(+) + AMP + Thiamine diphosphate ⇌ ATP + Thiamine in the intracellular. ATP:thiamine diphosphotransferase (EC 2.7.6.2), encoded by LLKF_2017.
- H2O + Thiamine ⇌ H(+) + 4-amino-5-hydroxymethyl-2-methylpyrimidine + 5-(2-hydroxyethyl)-4-methylthiazole in the intracellular. Thiamin hydrolase (EC 3.5.99.2), encoded by LLKF_1951.
- H(+) + ADP + 4-amino-2-methyl-5-phosphonatomethylpyrimidine(2-) ⇌ ATP + 4-amino-5-hydroxymethyl-2-methylpyrimidine in the intracellular. ATP:4-amino-5-hydroxymethyl-2-methylpyrimidine 5-phosphotransferase (EC 2.7.1.49), encoded by LLKF_1329.
- H(+) + ADP + 4-methyl-5-(2-phosphonatooxyethyl)thiazole(2-) ⇌ ATP + 5-(2-hydroxyethyl)-4-methylthiazole in the intracellular. ATP:4-methyl-5-(2-hydroxyethyl)-thiazole 2-phosphotransferase (EC 2.7.1.50), encoded by LLKF_1330.
- Thiamin triphosphate + H2O ⇌ H(+) + Thiamine diphosphate + phosphate in the intracellular. Thiamin-triphosphate phosphohydrolase (EC 3.6.1.28), encoded by LLKF_2017.
- L-cysteine zwitterion + [Enzyme]-cysteine ⇌ L-alanine zwitterion + [Enzyme]-S-sulfanylcysteine in the intracellular. L-cysteine:[ThiI] sulfurtransferase (EC 2.8.1.7), encoded by LLKF_0515 or LLKF_1964 or LLKF_2052.
- [Enzyme]-S-sulfanylcysteine + C15813 ⇌ C15814 in the intracellular. R07461, encoded by LLKF_0430.
- 2-Methyl-4-amino-5-hydroxymethylpyrimidine diphosphate + ADP ⇌ ATP + 4-amino-2-methyl-5-phosphonatomethylpyrimidine(2-) in the intracellular. ATP:4-amino-2-methyl-5-phosphomethylpyrimidine phosphotransferase (EC 2.7.4.7), encoded by LLKF_1329.
- H(+) + 2-Methyl-4-amino-5-hydroxymethylpyrimidine diphosphate + 4-methyl-5-(2-phosphonatooxyethyl)thiazole(2-) ⇌ diphosphate(3-) + thiamine(1+) monophosphate(2-) in the intracellular. 2-methyl-4-amino-5-hydroxymethylpyrimidine-diphosphate:4-methyl-5-(2-phosphoethyl)-thiazole 2-methyl-4-aminopyridine-5-methenyltransferase (EC 2.5.1.3), encoded by LLKF_1328.
- H(+) + pyruvate + D-glyceraldehyde 3-phosphate ⇌ CO(2) + 1-deoxy-D-xylulose 5-phosphate(2-) in the intracellular. 1-Deoxy-D-xylulose-5-phosphate pyruvate-lyase (carboxylating) (EC 2.2.1.7), encoded by LLKF_1832.

Genes: LLKF_2017, LLKF_1951, LLKF_0430, LLKF_0515, LLKF_1964, LLKF_2052, LLKF_1330, LLKF_1329, LLKF_1328, LLKF_1832

Subsystem: Thiamine metabolism